A KEGG organism pathway
Organism: Streptomyces sp. 4F (Prokaryotes > Bacteria > Actinomycetota > Streptomyces)
The steps and any description are KEGG's general ones. This genome's genes are matched to them by orthology.

## Reactions
  Benzyl alcohol => Benzaldehyde. Benzyl alcohol + NAD+ <=> Benzaldehyde + NADH + H+ (R01763, EC 1.1.1.90). Catalysed by aryl-alcohol dehydrogenase: ASR50_01555, ASR50_31070.
  3-Chloro-2-methyldienelactone => 3-Chloro-2-methylmaleylacetate. 3-Chloro-2-methyldienelactone + H2O <=> 3-Chloro-2-methylmaleylacetate (R09220, EC 3.1.1.45). Catalysed by carboxymethylenebutenolidase: ASR50_04085, ASR50_27235.
  2-Chloro-5-methyl-cis-dienelactone => 2-Chloro-5-methylmaleylacetate. 2-Chloro-5-methyl-cis-dienelactone + H2O <=> 2-Chloro-5-methylmaleylacetate (R09222, EC 3.1.1.45). Catalysed by carboxymethylenebutenolidase: ASR50_04085, ASR50_27235.

This pathway is Toluene degradation - Streptomyces sp. 4F.
KEGG pathway strf00623
Class: Metabolism > Xenobiotics biodegradation and metabolism
